Path2Models BMID000000141689: Isoquinoline alkaloid biosynthesis
Organism: Campylobacter jejuni subsp. jejuni serotype O:2 (strain NCTC 11168)
2 reactions and 3 genes.
The model assigns no subsystems; reactions are grouped by the KEGG pathway of their KEGG reaction, so a group may be only a fragment of its pathway. Arrows are two-way because the pipeline did not curate directions.

- 2-oxoglutarate + L-tyrosine zwitterion <-> 3-(4-hydroxyphenyl)pyruvate + L-glutamate in the intracellular. L-tyrosine:2-oxoglutarate aminotransferase (EC 2.6.1.1, 2.6.1.5, 2.6.1.57, 2.6.1.9), encoded by aspB [Cj0762c] or hisC [Cj0317] or Cj1437c.
- H(+) + H2O + dioxygen + L-tyrosine zwitterion <-> H(+) + NH4(+) + 3-(4-hydroxyphenyl)pyruvate + hydrogen peroxide in the intracellular. L-Tyrosine:oxygen oxidoreductase (deaminating) (EC 1.4.3.2), encoded by hisC [Cj0317] or aspB [Cj0762c] or Cj1437c.